KBase model GCF_000062885.1: Sulfur metabolism
Organism: Saccharopolyspora erythraea NRRL 2338
3 reactions and 2 genes.
The model file names no subsystems; reactions are grouped by the subsystem or pathway that their identifiers have in BiGG, VMH, KEGG or MetaCyc, so a group may be only a fragment of its pathway.

- APS + trdrd → AMP + H+ + Sulfite + trdox in the cytosol. AMP,sulfite:thioredoxin-disulfide oxidoreductase(adenosine-5'-phosphosulfate-forming) (EC 1.8.4.10), encoded by SACE_RS07225.
- 3-phosphoadenylylsulfate + trdrd → Adenosine 3-5-bisphosphate + H+ + Sulfite + trdox in the cytosol. adenosine 3',5'-bisphosphate,sulfite:oxidized-thioredoxin oxidoreductase (3'-phosphoadenosine-5'-phosphosulfate -forming) (EC 1.8.4.8), encoded by SACE_RS07225.
- O2 + FMNH2 + methanesulfonate → H2O + FMN + Formaldehyde + H+ + Sulfite in the cytosol. FMNH2-dependent monooxygenase (methanesulfonate) (EC 1.14.14.34), encoded by SACE_RS24995.

Genes: SACE_RS07225, SACE_RS24995